A KEGG organism pathway
Organism: Sphingobacteriaceae bacterium GW460-11-11-14-LB5 (Prokaryotes > Bacteria > Bacteroidota > unclassified Sphingobacteriaceae) (part 1 of 7)
Derived from the reference map by orthology, which does not show that the pathway is active here.

[Reaction sequence 1]
1) Acetyl-[acyl-carrier protein] + Malonyl-[acyl-carrier protein] <=> Acetoacetyl-[acp]. Acetyl-[acyl-carrier protein] + Malonyl-[acyl-carrier protein] <=> Acetoacetyl-[acp] + CO2 + Acyl-carrier protein (R04355, EC 2.3.1.179, 2.3.1.41). Catalysed by 3-oxoacyl-[acyl-carrier-protein] synthase I: CA265_16545; 3-oxoacyl-[acyl-carrier-protein] synthase II: CA265_09885, CA265_18755.
2) Acetoacetyl-[acp] <=> (3R)-3-Hydroxybutanoyl-[acyl-carrier protein]. (3R)-3-Hydroxybutanoyl-[acyl-carrier protein] + NADP+ <=> Acetoacetyl-[acp] + NADPH + H+ (R04533, EC 1.1.1.100). Catalysed by 3-oxoacyl-[acyl-carrier protein] reductase: CA265_00310, CA265_14445, CA265_15450.
3) (3R)-3-Hydroxybutanoyl-[acyl-carrier protein] <=> But-2-enoyl-[acyl-carrier protein]. (3R)-3-Hydroxybutanoyl-[acyl-carrier protein] <=> But-2-enoyl-[acyl-carrier protein] + H2O (R04428, EC 4.2.1.59). Catalysed by 3-hydroxyacyl-[acyl-carrier-protein] dehydratase: CA265_16540; UDP-3-O-[3-hydroxymyristoyl] N-acetylglucosamine deacetylase / 3-hydroxyacyl-[acyl-carrier-protein] dehydratase: CA265_21490.
4) But-2-enoyl-[acyl-carrier protein] <=> Butyryl-[acp]. Butyryl-[acp] + NAD+ <=> But-2-enoyl-[acyl-carrier protein] + NADH + H+ (R04429, EC 1.3.1.9). Catalysed by enoyl-[acyl-carrier protein] reductase / trans-2-enoyl-CoA reductase (NAD+): CA265_24060; enoyl-[acyl-carrier protein] reductase II: CA265_19055.
5) Butyryl-[acp] + Malonyl-[acyl-carrier protein] <=> 3-Oxohexanoyl-[acp]. Butyryl-[acp] + Malonyl-[acyl-carrier protein] <=> 3-Oxohexanoyl-[acp] + CO2 + Acyl-carrier protein (R04952, EC 2.3.1.179, 2.3.1.41). Catalysed by 3-oxoacyl-[acyl-carrier-protein] synthase I: CA265_16545; 3-oxoacyl-[acyl-carrier-protein] synthase II: CA265_09885, CA265_18755.
6) 3-Oxohexanoyl-[acp] <=> (3R)-3-Hydroxyhexanoyl-[acyl-carrier protein]. (3R)-3-Hydroxyhexanoyl-[acyl-carrier protein] + NADP+ <=> 3-Oxohexanoyl-[acp] + NADPH + H+ (R04953, EC 1.1.1.100). Catalysed by 3-oxoacyl-[acyl-carrier protein] reductase: CA265_00310, CA265_14445, CA265_15450.
7) (3R)-3-Hydroxyhexanoyl-[acyl-carrier protein] <=> trans-Hex-2-enoyl-[acp]. (3R)-3-Hydroxyhexanoyl-[acyl-carrier protein] <=> trans-Hex-2-enoyl-[acp] + H2O (R04954, EC 4.2.1.59). Catalysed by 3-hydroxyacyl-[acyl-carrier-protein] dehydratase: CA265_16540; UDP-3-O-[3-hydroxymyristoyl] N-acetylglucosamine deacetylase / 3-hydroxyacyl-[acyl-carrier-protein] dehydratase: CA265_21490.
8) trans-Hex-2-enoyl-[acp] <=> Hexanoyl-[acp]. Hexanoyl-[acp] + NAD+ <=> trans-Hex-2-enoyl-[acp] + NADH + H+ (R04955, EC 1.3.1.9). Catalysed by enoyl-[acyl-carrier protein] reductase / trans-2-enoyl-CoA reductase (NAD+): CA265_24060; enoyl-[acyl-carrier protein] reductase II: CA265_19055.
9) Hexanoyl-[acp] + Malonyl-[acyl-carrier protein] <=> 3-Oxooctanoyl-[acp]. Hexanoyl-[acp] + Malonyl-[acyl-carrier protein] <=> 3-Oxooctanoyl-[acp] + CO2 + Acyl-carrier protein (R04957, EC 2.3.1.179, 2.3.1.41). Catalysed by 3-oxoacyl-[acyl-carrier-protein] synthase I: CA265_16545; 3-oxoacyl-[acyl-carrier-protein] synthase II: CA265_09885, CA265_18755.
10) 3-Oxooctanoyl-[acp] <=> (3R)-3-Hydroxyoctanoyl-[acyl-carrier protein]. (3R)-3-Hydroxyoctanoyl-[acyl-carrier protein] + NADP+ <=> 3-Oxooctanoyl-[acp] + NADPH + H+ (R04536, EC 1.1.1.100). Catalysed by 3-oxoacyl-[acyl-carrier protein] reductase: CA265_00310, CA265_14445, CA265_15450.
11) (3R)-3-Hydroxyoctanoyl-[acyl-carrier protein] <=> trans-Oct-2-enoyl-[acp]. (3R)-3-Hydroxyoctanoyl-[acyl-carrier protein] <=> trans-Oct-2-enoyl-[acp] + H2O (R04537, EC 4.2.1.59). Catalysed by 3-hydroxyacyl-[acyl-carrier-protein] dehydratase: CA265_16540; UDP-3-O-[3-hydroxymyristoyl] N-acetylglucosamine deacetylase / 3-hydroxyacyl-[acyl-carrier-protein] dehydratase: CA265_21490.
12) trans-Oct-2-enoyl-[acp] <=> Octanoyl-[acp]. Octanoyl-[acp] + NAD+ <=> trans-Oct-2-enoyl-[acp] + NADH + H+ (R04958, EC 1.3.1.9). Catalysed by enoyl-[acyl-carrier protein] reductase / trans-2-enoyl-CoA reductase (NAD+): CA265_24060; enoyl-[acyl-carrier protein] reductase II: CA265_19055.
13) Octanoyl-[acp] + Malonyl-[acyl-carrier protein] <=> 3-Oxodecanoyl-[acp]. Octanoyl-[acp] + Malonyl-[acyl-carrier protein] <=> 3-Oxodecanoyl-[acp] + CO2 + Acyl-carrier protein (R04960, EC 2.3.1.179, 2.3.1.41). Catalysed by 3-oxoacyl-[acyl-carrier-protein] synthase I: CA265_16545; 3-oxoacyl-[acyl-carrier-protein] synthase II: CA265_09885, CA265_18755.
14) 3-Oxodecanoyl-[acp] <=> (3R)-3-Hydroxydecanoyl-[acyl-carrier protein]. (3R)-3-Hydroxydecanoyl-[acyl-carrier protein] + NADP+ <=> 3-Oxodecanoyl-[acp] + NADPH (R04534, EC 1.1.1.100). Catalysed by 3-oxoacyl-[acyl-carrier protein] reductase: CA265_00310, CA265_14445, CA265_15450.
15) (3R)-3-Hydroxydecanoyl-[acyl-carrier protein] <=> trans-Dec-2-enoyl-[acp]. (3R)-3-Hydroxydecanoyl-[acyl-carrier protein] <=> trans-Dec-2-enoyl-[acp] + H2O (R04535, EC 4.2.1.59). Catalysed by 3-hydroxyacyl-[acyl-carrier-protein] dehydratase: CA265_16540; UDP-3-O-[3-hydroxymyristoyl] N-acetylglucosamine deacetylase / 3-hydroxyacyl-[acyl-carrier-protein] dehydratase: CA265_21490.
16) trans-Dec-2-enoyl-[acp] <=> Decanoyl-[acp]. Decanoyl-[acp] + NAD+ <=> trans-Dec-2-enoyl-[acp] + NADH + H+ (R04961, EC 1.3.1.9). Catalysed by enoyl-[acyl-carrier protein] reductase / trans-2-enoyl-CoA reductase (NAD+): CA265_24060; enoyl-[acyl-carrier protein] reductase II: CA265_19055.
17) Decanoyl-[acp] + Malonyl-[acyl-carrier protein] <=> 3-Oxododecanoyl-[acp]. Decanoyl-[acp] + Malonyl-[acyl-carrier protein] <=> 3-Oxododecanoyl-[acp] + CO2 + Acyl-carrier protein (R04963, EC 2.3.1.179, 2.3.1.41). Catalysed by 3-oxoacyl-[acyl-carrier-protein] synthase I: CA265_16545; 3-oxoacyl-[acyl-carrier-protein] synthase II: CA265_09885, CA265_18755.
18) 3-Oxododecanoyl-[acp] <=> (3R)-3-Hydroxydodecanoyl-[acyl-carrier protein]. (3R)-3-Hydroxydodecanoyl-[acyl-carrier protein] + NADP+ <=> 3-Oxododecanoyl-[acp] + NADPH + H+ (R04964, EC 1.1.1.100). Catalysed by 3-oxoacyl-[acyl-carrier protein] reductase: CA265_00310, CA265_14445, CA265_15450.
19) (3R)-3-Hydroxydodecanoyl-[acyl-carrier protein] <=> trans-Dodec-2-enoyl-[acp]. (3R)-3-Hydroxydodecanoyl-[acyl-carrier protein] <=> trans-Dodec-2-enoyl-[acp] + H2O (R04965, EC 4.2.1.59). Catalysed by 3-hydroxyacyl-[acyl-carrier-protein] dehydratase: CA265_16540; UDP-3-O-[3-hydroxymyristoyl] N-acetylglucosamine deacetylase / 3-hydroxyacyl-[acyl-carrier-protein] dehydratase: CA265_21490.
20) trans-Dodec-2-enoyl-[acp] <=> Dodecanoyl-[acyl-carrier protein]. Dodecanoyl-[acyl-carrier protein] + NAD+ <=> trans-Dodec-2-enoyl-[acp] + NADH + H+ (R04724, EC 1.3.1.9). Catalysed by enoyl-[acyl-carrier protein] reductase / trans-2-enoyl-CoA reductase (NAD+): CA265_24060; enoyl-[acyl-carrier protein] reductase II: CA265_19055.
21) Dodecanoyl-[acyl-carrier protein] + Malonyl-[acyl-carrier protein] <=> 3-Oxotetradecanoyl-[acp]. Dodecanoyl-[acyl-carrier protein] + Malonyl-[acyl-carrier protein] <=> 3-Oxotetradecanoyl-[acp] + CO2 + Acyl-carrier protein (R04726, EC 2.3.1.179, 2.3.1.41). Catalysed by 3-oxoacyl-[acyl-carrier-protein] synthase I: CA265_16545; 3-oxoacyl-[acyl-carrier-protein] synthase II: CA265_09885, CA265_18755.
22) 3-Oxotetradecanoyl-[acp] <=> (3R)-3-Hydroxytetradecanoyl-[acyl-carrier protein]. (3R)-3-Hydroxytetradecanoyl-[acyl-carrier protein] + NADP+ <=> 3-Oxotetradecanoyl-[acp] + NADPH + H+ (R04566, EC 1.1.1.100). Catalysed by 3-oxoacyl-[acyl-carrier protein] reductase: CA265_00310, CA265_14445, CA265_15450.
23) (3R)-3-Hydroxytetradecanoyl-[acyl-carrier protein] <=> trans-Tetradec-2-enoyl-[acp]. (3R)-3-Hydroxytetradecanoyl-[acyl-carrier protein] <=> trans-Tetradec-2-enoyl-[acp] + H2O (R04568, EC 4.2.1.59). Catalysed by 3-hydroxyacyl-[acyl-carrier-protein] dehydratase: CA265_16540; UDP-3-O-[3-hydroxymyristoyl] N-acetylglucosamine deacetylase / 3-hydroxyacyl-[acyl-carrier-protein] dehydratase: CA265_21490.
24) trans-Tetradec-2-enoyl-[acp] <=> Tetradecanoyl-[acp]. Tetradecanoyl-[acp] + NAD+ <=> trans-Tetradec-2-enoyl-[acp] + NADH + H+ (R04966, EC 1.3.1.9). Catalysed by enoyl-[acyl-carrier protein] reductase / trans-2-enoyl-CoA reductase (NAD+): CA265_24060; enoyl-[acyl-carrier protein] reductase II: CA265_19055.
25) Tetradecanoyl-[acp] + Malonyl-[acyl-carrier protein] <=> 3-Oxohexadecanoyl-[acp]. Tetradecanoyl-[acp] + Malonyl-[acyl-carrier protein] <=> 3-Oxohexadecanoyl-[acp] + CO2 + Acyl-carrier protein (R04968, EC 2.3.1.179, 2.3.1.41). Catalysed by 3-oxoacyl-[acyl-carrier-protein] synthase I: CA265_16545; 3-oxoacyl-[acyl-carrier-protein] synthase II: CA265_09885, CA265_18755.
26) 3-Oxohexadecanoyl-[acp] <=> (3R)-3-Hydroxypalmitoyl-[acyl-carrier protein]. (3R)-3-Hydroxypalmitoyl-[acyl-carrier protein] + NADP+ <=> 3-Oxohexadecanoyl-[acp] + NADPH + H+ (R04543, EC 1.1.1.100). Catalysed by 3-oxoacyl-[acyl-carrier protein] reductase: CA265_00310, CA265_14445, CA265_15450.
27) (3R)-3-Hydroxypalmitoyl-[acyl-carrier protein] <=> trans-Hexadec-2-enoyl-[acp]. (3R)-3-Hydroxypalmitoyl-[acyl-carrier protein] <=> trans-Hexadec-2-enoyl-[acp] + H2O (R04544, EC 4.2.1.59). Catalysed by 3-hydroxyacyl-[acyl-carrier-protein] dehydratase: CA265_16540; UDP-3-O-[3-hydroxymyristoyl] N-acetylglucosamine deacetylase / 3-hydroxyacyl-[acyl-carrier-protein] dehydratase: CA265_21490.
28) trans-Hexadec-2-enoyl-[acp] <=> Hexadecanoyl-[acp]. Hexadecanoyl-[acp] + NAD+ <=> trans-Hexadec-2-enoyl-[acp] + NADH + H+ (R04969, EC 1.3.1.9). Catalysed by enoyl-[acyl-carrier protein] reductase / trans-2-enoyl-CoA reductase (NAD+): CA265_24060; enoyl-[acyl-carrier protein] reductase II: CA265_19055.

[Reaction sequence 2]
1) Acetyl-CoA + Oxaloacetate <=> Citrate. Citrate + CoA <=> Acetyl-CoA + H2O + Oxaloacetate (R00351, EC 2.3.3.1). Catalysed by citrate synthase: CA265_08845.
2) Citrate <=> Isocitrate. Citrate <=> cis-Aconitate + H2O (R01325, EC 4.2.1.3). Catalysed by aconitate hydratase: CA265_16405; aconitate hydratase 2 / 2-methylisocitrate dehydratase: CA265_16400. Then: Isocitrate <=> cis-Aconitate + H2O (R01900, EC 4.2.1.3). Catalysed by aconitate hydratase: CA265_16405; aconitate hydratase 2 / 2-methylisocitrate dehydratase: CA265_16400. Alternatively: Citrate <=> Isocitrate (R01324, EC 4.2.1.3). Catalysed by aconitate hydratase: CA265_16405; aconitate hydratase 2 / 2-methylisocitrate dehydratase: CA265_16400.
3) Isocitrate <=> 2-Oxoglutarate. Isocitrate + NADP+ <=> Oxalosuccinate + NADPH + H+ (R01899, EC 1.1.1.42). Catalysed by isocitrate dehydrogenase: CA265_02350. Then: Oxalosuccinate <=> 2-Oxoglutarate + CO2 (R00268, EC 1.1.1.42). Catalysed by isocitrate dehydrogenase: CA265_02350. Alternatively: Isocitrate + NADP+ <=> 2-Oxoglutarate + CO2 + NADPH + H+ (R00267, EC 1.1.1.42). Catalysed by isocitrate dehydrogenase: CA265_02350.
4) 2-Oxoglutarate + Enzyme N6-(lipoyl)lysine => [Dihydrolipoyllysine-residue succinyltransferase] S-succinyldihydrolipoyllysine. 2-Oxoglutarate + Thiamin diphosphate <=> 3-Carboxy-1-hydroxypropyl-ThPP + CO2 (R00621, EC 1.2.4.2). Catalysed by 2-oxoglutarate dehydrogenase E1 component: CA265_17530. Then: 3-Carboxy-1-hydroxypropyl-ThPP + Enzyme N6-(lipoyl)lysine <=> [Dihydrolipoyllysine-residue succinyltransferase] S-succinyldihydrolipoyllysine + Thiamin diphosphate (R03316, EC 1.2.4.2). Catalysed by 2-oxoglutarate dehydrogenase E1 component: CA265_17530. Alternatively: 2-Oxoglutarate + Enzyme N6-(lipoyl)lysine <=> [Dihydrolipoyllysine-residue succinyltransferase] S-succinyldihydrolipoyllysine + CO2 (R01700, EC 1.2.4.2). Catalysed by 2-oxoglutarate dehydrogenase E1 component: CA265_17530.
5) [Dihydrolipoyllysine-residue succinyltransferase] S-succinyldihydrolipoyllysine => Succinyl-CoA + Enzyme N6-(dihydrolipoyl)lysine. Succinyl-CoA + Enzyme N6-(dihydrolipoyl)lysine <=> CoA + [Dihydrolipoyllysine-residue succinyltransferase] S-succinyldihydrolipoyllysine (R02570, EC 2.3.1.61). Catalysed by 2-oxoglutarate dehydrogenase E2 component (dihydrolipoamide succinyltransferase): CA265_09070, CA265_17525.
6) Enzyme N6-(dihydrolipoyl)lysine <=> Enzyme N6-(lipoyl)lysine. Enzyme N6-(dihydrolipoyl)lysine + NAD+ <=> Enzyme N6-(lipoyl)lysine + NADH + H+ (R07618, EC 1.8.1.4). Catalysed by dihydrolipoyl dehydrogenase: CA265_05155, CA265_24150.
7) Succinyl-CoA <=> Succinate. ATP + Succinate + CoA <=> ADP + Orthophosphate + Succinyl-CoA (R00405, EC 6.2.1.5). Catalysed by succinyl-CoA synthetase alpha subunit: CA265_15540; succinyl-CoA synthetase beta subunit: CA265_04300.
8) Succinate <=> Fumarate. Quinone + Succinate <=> Hydroquinone + Fumarate (R02164, EC 1.3.5.1). Catalysed by succinate dehydrogenase flavoprotein subunit: sdhA (CA265_23065); succinate dehydrogenase iron-sulfur subunit: CA265_23070; succinate dehydrogenase cytochrome b subunit: CA265_23060.
9) Fumarate <=> (S)-Malate. (S)-Malate <=> Fumarate + H2O (R01082, EC 4.2.1.2). Catalysed by fumarate hydratase, class II: CA265_23855.
10) (S)-Malate <=> Oxaloacetate. (S)-Malate + NAD+ <=> Oxaloacetate + NADH + H+ (R00342, EC 1.1.1.37). Catalysed by malate dehydrogenase: CA265_03080. Alternatively: (S)-Malate + Quinone <=> Oxaloacetate + Hydroquinone (R00361, EC 1.1.5.4). Catalysed by malate dehydrogenase (quinone): CA265_17145.

[Reaction sequence 3 (genes listed for only part of it)]
1) GTP <=> Formamidopyrimidine nucleoside triphosphate. GTP + H2O <=> Formamidopyrimidine nucleoside triphosphate (R00428, EC 3.5.4.16). Catalysed by GTP cyclohydrolase IA: CA265_21890.
2) Formamidopyrimidine nucleoside triphosphate <=> 2,5-Diaminopyrimidine nucleoside triphosphate. Formamidopyrimidine nucleoside triphosphate + H2O <=> 2,5-Diaminopyrimidine nucleoside triphosphate + Formate (R05046, EC 3.5.4.16). Catalysed by GTP cyclohydrolase IA: CA265_21890.
3) 2,5-Diaminopyrimidine nucleoside triphosphate <=> 2,5-Diamino-6-(5'-triphosphoryl-3',4'-trihydroxy-2'-oxopentyl)-amino-4-oxopyrimidine (R05048, EC 3.5.4.16). Catalysed by GTP cyclohydrolase IA: CA265_21890.
4) 2,5-Diamino-6-(5'-triphosphoryl-3',4'-trihydroxy-2'-oxopentyl)-amino-4-oxopyrimidine <=> 7,8-Dihydroneopterin 3'-triphosphate. 7,8-Dihydroneopterin 3'-triphosphate + H2O <=> 2,5-Diamino-6-(5'-triphosphoryl-3',4'-trihydroxy-2'-oxopentyl)-amino-4-oxopyrimidine (R04639, EC 3.5.4.16). Catalysed by GTP cyclohydrolase IA: CA265_21890.
5) 7,8-Dihydroneopterin 3'-triphosphate <=> Dihydroneopterin phosphate. Reaction R04638. No gene is listed for this step.
6) Dihydroneopterin phosphate <=> 7,8-Dihydroneopterin. Reaction R04621. No gene is listed for this step.
* Alternative to steps 5-6: 7,8-Dihydroneopterin 3'-triphosphate <=> 7,8-Dihydroneopterin. 7,8-Dihydroneopterin 3'-triphosphate + 3 H2O <=> 7,8-Dihydroneopterin + 3 Orthophosphate (R04620, EC 3.1.3.1). Catalysed by alkaline phosphatase: CA265_02595.
7) 7,8-Dihydroneopterin <=> 6-(Hydroxymethyl)-7,8-dihydropterin. 7,8-Dihydroneopterin <=> Glycolaldehyde + 6-(Hydroxymethyl)-7,8-dihydropterin (R03504, EC 4.1.2.25). Catalysed by 7,8-dihydroneopterin aldolase/epimerase/oxygenase: CA265_09630.
8) 6-(Hydroxymethyl)-7,8-dihydropterin <=> 6-Hydroxymethyl-7,8-dihydropterin diphosphate. ATP + 6-(Hydroxymethyl)-7,8-dihydropterin <=> AMP + 6-Hydroxymethyl-7,8-dihydropterin diphosphate (R03503, EC 2.7.6.3). Catalysed by 2-amino-4-hydroxy-6-hydroxymethyldihydropteridine diphosphokinase: CA265_04420.
9) From the product of step 7: 6-(Hydroxymethyl)-7,8-dihydropterin <=> Dihydropteroate. 6-(Hydroxymethyl)-7,8-dihydropterin + 4-Aminobenzoate <=> Dihydropteroate + H2O (R03066, EC 2.5.1.15). Catalysed by dihydropteroate synthase: CA265_25285.
10) From the product of step 8: 6-Hydroxymethyl-7,8-dihydropterin diphosphate <=> Dihydropteroate. 6-Hydroxymethyl-7,8-dihydropterin diphosphate + 4-Aminobenzoate <=> Diphosphate + Dihydropteroate (R03067, EC 2.5.1.15). Catalysed by dihydropteroate synthase: CA265_25285.
11) Dihydropteroate <=> Dihydrofolate. ATP + Dihydropteroate + L-Glutamate <=> ADP + Orthophosphate + Dihydrofolate (R02237, EC 6.3.2.12, 6.3.2.17). Catalysed by dihydrofolate synthase / folylpolyglutamate synthase: CA265_14755.
12) Dihydrofolate <=> Tetrahydrofolate. Tetrahydrofolate + NAD+ <=> Dihydrofolate + NADH + H+ (R00936, EC 1.5.1.3). Catalysed by dihydrofolate reductase: CA265_13105. Alternatively: Tetrahydrofolate + NADP+ <=> Dihydrofolate + NADPH + H+ (R00939, EC 1.5.1.3). Catalysed by dihydrofolate reductase: CA265_13105.

[Reaction sequence 4]
1) beta-D-Glucose 6-phosphate <=> D-Glucono-1,5-lactone 6-phosphate. beta-D-Glucose 6-phosphate + NADP+ <=> D-Glucono-1,5-lactone 6-phosphate + NADPH + H+ (R02736, EC 1.1.1.363, 1.1.1.49). Catalysed by glucose-6-phosphate 1-dehydrogenase: CA265_09815. Alternatively: beta-D-Glucose 6-phosphate + NAD+ <=> D-Glucono-1,5-lactone 6-phosphate + NADH + H+ (R10907, EC 1.1.1.363). Catalysed by glucose-6-phosphate 1-dehydrogenase: CA265_09815.
2) D-Glucono-1,5-lactone 6-phosphate <=> 6-Phospho-D-gluconate. D-Glucono-1,5-lactone 6-phosphate + H2O <=> 6-Phospho-D-gluconate (R02035, EC 3.1.1.31). Catalysed by 6-phosphogluconolactonase: CA265_09820; 6-phosphogluconolactonase: CA265_25055.
3) 6-Phospho-D-gluconate <=> D-Ribulose 5-phosphate. 6-Phospho-D-gluconate + NADP+ <=> D-Ribulose 5-phosphate + CO2 + NADPH + H+ (R01528, EC 1.1.1.44). Catalysed by 6-phosphogluconate dehydrogenase: CA265_09810. Alternatively: 6-Phospho-D-gluconate + NAD+ <=> D-Ribulose 5-phosphate + CO2 + NADH + H+ (R10221, EC 1.1.1.343). Catalysed by 6-phosphogluconate dehydrogenase: CA265_09810.
4) D-Ribulose 5-phosphate <=> D-Xylulose 5-phosphate (R01529, EC 5.1.3.1). Catalysed by ribulose-phosphate 3-epimerase: CA265_08990.
5) From the product of step 3: D-Ribulose 5-phosphate <=> D-Ribose 5-phosphate. D-Ribose 5-phosphate <=> D-Ribulose 5-phosphate (R01056, EC 5.3.1.6). Catalysed by ribose 5-phosphate isomerase A: CA265_16220; ribose 5-phosphate isomerase B: CA265_18380.
6) D-Ribose 5-phosphate + D-Xylulose 5-phosphate <=> Sedoheptulose 7-phosphate + D-Glyceraldehyde 3-phosphate. Sedoheptulose 7-phosphate + D-Glyceraldehyde 3-phosphate <=> D-Ribose 5-phosphate + D-Xylulose 5-phosphate (R01641, EC 2.2.1.1). Catalysed by transketolase: CA265_15180, CA265_15185.
7) Sedoheptulose 7-phosphate + D-Glyceraldehyde 3-phosphate <=> D-Erythrose 4-phosphate + D-Fructose 6-phosphate (R08575, EC 2.2.1.2). Catalysed by transaldolase: CA265_08685.
8) D-Erythrose 4-phosphate + D-Xylulose 5-phosphate <=> D-Fructose 6-phosphate + D-Glyceraldehyde 3-phosphate. D-Fructose 6-phosphate + D-Glyceraldehyde 3-phosphate <=> D-Erythrose 4-phosphate + D-Xylulose 5-phosphate (R01067, EC 2.2.1.1). Catalysed by transketolase: CA265_15180, CA265_15185.
9) D-Fructose 6-phosphate <=> alpha-D-Glucose 6-phosphate. alpha-D-Glucose 6-phosphate <=> D-Fructose 6-phosphate (R13199, EC 5.3.1.9). Catalysed by glucose-6-phosphate isomerase: CA265_17975.
10) alpha-D-Glucose 6-phosphate <=> beta-D-Glucose 6-phosphate (R02739, EC 5.3.1.9). Catalysed by glucose-6-phosphate isomerase: CA265_17975.

[Reaction sequence 5]
1) Pyruvate <=> (S)-2-Acetolactate. (S)-2-Acetolactate + CO2 <=> 2 Pyruvate (R00226, EC 2.2.1.6). Catalysed by acetolactate synthase I/II/III large subunit: CA265_15805; acetolactate synthase I/III small subunit: CA265_15810.
2) (S)-2-Acetolactate <=> 3-Hydroxy-3-methyl-2-oxobutanoic acid (R05071, EC 1.1.1.86). Catalysed by ketol-acid reductoisomerase: CA265_15825.
3) 3-Hydroxy-3-methyl-2-oxobutanoic acid => (R)-2,3-Dihydroxy-3-methylbutanoate. (R)-2,3-Dihydroxy-3-methylbutanoate + NADP+ <=> 3-Hydroxy-3-methyl-2-oxobutanoic acid + NADPH + H+ (R04440, EC 1.1.1.86). Catalysed by ketol-acid reductoisomerase: CA265_15825.
* Alternative to steps 2-3: (S)-2-Acetolactate => (R)-2,3-Dihydroxy-3-methylbutanoate. (R)-2,3-Dihydroxy-3-methylbutanoate + NADP+ <=> (S)-2-Acetolactate + NADPH + H+ (R04439, EC 1.1.1.86). Catalysed by ketol-acid reductoisomerase: CA265_15825.
4) (R)-2,3-Dihydroxy-3-methylbutanoate <=> 3-Methyl-2-oxobutanoic acid. (R)-2,3-Dihydroxy-3-methylbutanoate <=> 3-Methyl-2-oxobutanoic acid + H2O (R04441, EC 4.2.1.9). Catalysed by dihydroxy-acid dehydratase: CA265_15795.
5) 3-Methyl-2-oxobutanoic acid <=> L-Valine. L-Valine + 2-Oxoglutarate <=> 3-Methyl-2-oxobutanoic acid + L-Glutamate (R01214, EC 2.6.1.42). Catalysed by branched-chain amino acid aminotransferase: CA265_15785, CA265_22650.
6) New starting compound: 2-Oxobutanoate <=> (S)-2-Aceto-2-hydroxybutanoate. Pyruvate + 2-Oxobutanoate <=> (S)-2-Aceto-2-hydroxybutanoate + CO2 (R08648, EC 2.2.1.6). Catalysed by acetolactate synthase I/II/III large subunit: CA265_15805; acetolactate synthase I/III small subunit: CA265_15810.
7) (S)-2-Aceto-2-hydroxybutanoate <=> (R)-3-Hydroxy-3-methyl-2-oxopentanoate (R05069, EC 1.1.1.86). Catalysed by ketol-acid reductoisomerase: CA265_15825.
8) (R)-3-Hydroxy-3-methyl-2-oxopentanoate => (R)-2,3-Dihydroxy-3-methylpentanoate. (R)-2,3-Dihydroxy-3-methylpentanoate + NADP+ <=> (R)-3-Hydroxy-3-methyl-2-oxopentanoate + NADPH + H+ (R05068, EC 1.1.1.86). Catalysed by ketol-acid reductoisomerase: CA265_15825.
9) (R)-2,3-Dihydroxy-3-methylpentanoate <=> (S)-3-Methyl-2-oxopentanoic acid. (R)-2,3-Dihydroxy-3-methylpentanoate <=> (S)-3-Methyl-2-oxopentanoic acid + H2O (R05070, EC 4.2.1.9). Catalysed by dihydroxy-acid dehydratase: CA265_15795.
10) (S)-3-Methyl-2-oxopentanoic acid <=> L-Isoleucine. L-Isoleucine + 2-Oxoglutarate <=> (S)-3-Methyl-2-oxopentanoic acid + L-Glutamate (R02199, EC 2.6.1.42). Catalysed by branched-chain amino acid aminotransferase: CA265_15785, CA265_22650.

[Reaction sequence 6]
1) 5-Phospho-alpha-D-ribose 1-diphosphate + L-Glutamine <=> 5-Phosphoribosylamine. 5-Phosphoribosylamine + Diphosphate + L-Glutamate <=> L-Glutamine + 5-Phospho-alpha-D-ribose 1-diphosphate + H2O (R01072, EC 2.4.2.14). Catalysed by amidophosphoribosyltransferase: CA265_15055.
2) 5-Phosphoribosylamine <=> 5'-Phosphoribosylglycinamide. ATP + 5-Phosphoribosylamine + Glycine <=> ADP + Orthophosphate + 5'-Phosphoribosylglycinamide (R04144, EC 6.3.4.13). Catalysed by phosphoribosylamine---glycine ligase: CA265_22605.
3) 5'-Phosphoribosylglycinamide <=> 5'-Phosphoribosyl-N-formylglycinamide. 10-Formyltetrahydrofolate + 5'-Phosphoribosylglycinamide <=> Tetrahydrofolate + 5'-Phosphoribosyl-N-formylglycinamide (R04325, EC 2.1.2.2). Catalysed by phosphoribosylglycinamide formyltransferase 1: CA265_02710.
4) 5'-Phosphoribosyl-N-formylglycinamide <=> 2-(Formamido)-N1-(5'-phosphoribosyl)acetamidine. ATP + 5'-Phosphoribosyl-N-formylglycinamide + L-Glutamine + H2O <=> ADP + Orthophosphate + 2-(Formamido)-N1-(5'-phosphoribosyl)acetamidine + L-Glutamate (R04463, EC 6.3.5.3). Catalysed by phosphoribosylformylglycinamidine synthase: CA265_05195.
5) 2-(Formamido)-N1-(5'-phosphoribosyl)acetamidine <=> Aminoimidazole ribotide. ATP + 2-(Formamido)-N1-(5'-phosphoribosyl)acetamidine <=> ADP + Orthophosphate + Aminoimidazole ribotide (R04208, EC 6.3.3.1). Catalysed by phosphoribosylformylglycinamidine cyclo-ligase: CA265_05175.
6) Aminoimidazole ribotide <=> 5-Carboxyamino-1-(5-phospho-D-ribosyl)imidazole. ATP + Aminoimidazole ribotide + HCO3- <=> ADP + Orthophosphate + 5-Carboxyamino-1-(5-phospho-D-ribosyl)imidazole (R07404, EC 6.3.4.18). Catalysed by 5-(carboxyamino)imidazole ribonucleotide synthase: CA265_07745.
7) 5-Carboxyamino-1-(5-phospho-D-ribosyl)imidazole <=> 1-(5-Phospho-D-ribosyl)-5-amino-4-imidazolecarboxylate (R07405, EC 5.4.99.18). Catalysed by 5-(carboxyamino)imidazole ribonucleotide mutase: CA265_07740.
8) 1-(5-Phospho-D-ribosyl)-5-amino-4-imidazolecarboxylate <=> 1-(5'-Phosphoribosyl)-5-amino-4-(N-succinocarboxamide)-imidazole. ATP + 1-(5-Phospho-D-ribosyl)-5-amino-4-imidazolecarboxylate + L-Aspartate <=> ADP + Orthophosphate + 1-(5'-Phosphoribosyl)-5-amino-4-(N-succinocarboxamide)-imidazole (R04591, EC 6.3.2.6). Catalysed by phosphoribosylaminoimidazole-succinocarboxamide synthase: CA265_09030.
9) 1-(5'-Phosphoribosyl)-5-amino-4-(N-succinocarboxamide)-imidazole <=> 1-(5'-Phosphoribosyl)-5-amino-4-imidazolecarboxamide. 1-(5'-Phosphoribosyl)-5-amino-4-(N-succinocarboxamide)-imidazole <=> Fumarate + 1-(5'-Phosphoribosyl)-5-amino-4-imidazolecarboxamide (R04559, EC 4.3.2.2). Catalysed by adenylosuccinate lyase: CA265_06225.
10) 1-(5'-Phosphoribosyl)-5-amino-4-imidazolecarboxamide <=> 1-(5'-Phosphoribosyl)-5-formamido-4-imidazolecarboxamide. 10-Formyltetrahydrofolate + 1-(5'-Phosphoribosyl)-5-amino-4-imidazolecarboxamide <=> Tetrahydrofolate + 1-(5'-Phosphoribosyl)-5-formamido-4-imidazolecarboxamide (R04560, EC 2.1.2.3). Catalysed by phosphoribosylaminoimidazolecarboxamide formyltransferase / IMP cyclohydrolase: CA265_02705.
11) 1-(5'-Phosphoribosyl)-5-formamido-4-imidazolecarboxamide <=> IMP. IMP + H2O <=> 1-(5'-Phosphoribosyl)-5-formamido-4-imidazolecarboxamide (R01127, EC 3.5.4.10). Catalysed by phosphoribosylaminoimidazolecarboxamide formyltransferase / IMP cyclohydrolase: CA265_02705.

[Reaction sequence 7]
1) alpha-D-Glucose <=> alpha-D-Glucose 6-phosphate. ATP + alpha-D-Glucose <=> ADP + alpha-D-Glucose 6-phosphate (R01786, EC 2.7.1.2). Catalysed by glucokinase: CA265_11305. Alternatively: Polyphosphate + alpha-D-Glucose <=> Polyphosphate + alpha-D-Glucose 6-phosphate (R02189, EC 2.7.1.63). Catalysed by polyphosphate glucokinase: CA265_09805.
2) alpha-D-Glucose 6-phosphate <=> D-Fructose 6-phosphate. Reaction R13199 (CA265_17975), as in step 9 of reaction sequence 4.
3) D-Fructose 6-phosphate <=> D-Fructose 1,6-bisphosphate. ATP + D-Fructose 6-phosphate <=> ADP + D-Fructose 1,6-bisphosphate (R00756, EC 2.7.1.11). Catalysed by 6-phosphofructokinase 1: CA265_02195, CA265_20980.
4) D-Fructose 1,6-bisphosphate <=> Glycerone phosphate + D-Glyceraldehyde 3-phosphate (R01068, EC 4.1.2.13). Catalysed by fructose-bisphosphate aldolase, class II: CA265_13140.
5) Glycerone phosphate <=> D-Glyceraldehyde 3-phosphate. D-Glyceraldehyde 3-phosphate <=> Glycerone phosphate (R01015, EC 5.3.1.1). Catalysed by triosephosphate isomerase (TIM): CA265_10800.
6) D-Glyceraldehyde 3-phosphate <=> 3-Phospho-D-glyceroyl phosphate. D-Glyceraldehyde 3-phosphate + Orthophosphate + NAD+ <=> 3-Phospho-D-glyceroyl phosphate + NADH + H+ (R01061, EC 1.2.1.12). Catalysed by glyceraldehyde 3-phosphate dehydrogenase (phosphorylating): CA265_01860, CA265_02185.
7) 3-Phospho-D-glyceroyl phosphate <=> 3-Phospho-D-glycerate. ATP + 3-Phospho-D-glycerate <=> ADP + 3-Phospho-D-glyceroyl phosphate (R01512, EC 2.7.2.3). Catalysed by phosphoglycerate kinase: CA265_01880.
8) 3-Phospho-D-glycerate <=> 2-Phospho-D-glycerate. 2-Phospho-D-glycerate <=> 3-Phospho-D-glycerate (R01518, EC 5.4.2.12). Catalysed by 2,3-bisphosphoglycerate-independent phosphoglycerate mutase: CA265_14540.
9) 2-Phospho-D-glycerate <=> Phosphoenolpyruvate. 2-Phospho-D-glycerate <=> Phosphoenolpyruvate + H2O (R00658, EC 4.2.1.11). Catalysed by enolase 1/2/3: CA265_15425.
10) Phosphoenolpyruvate <=> Pyruvate. ATP + Pyruvate <=> ADP + Phosphoenolpyruvate (R00200, EC 2.7.1.40). Catalysed by pyruvate kinase: CA265_18740.

[Reaction sequence 8]
1) L-Glutamate <=> L-Glutamyl-tRNA(Glu). tRNA(Glu) + L-Glutamate + ATP <=> L-Glutamyl-tRNA(Glu) + Diphosphate + AMP (R05578, EC 6.1.1.17). Catalysed by glutamyl-tRNA synthetase: CA265_21610.
2) L-Glutamyl-tRNA(Glu) <=> (S)-4-Amino-5-oxopentanoate. L-Glutamyl-tRNA(Glu) + NADPH + H+ <=> (S)-4-Amino-5-oxopentanoate + tRNA(Glu) + NADP+ (R04109, EC 1.2.1.70). Catalysed by glutamyl-tRNA reductase: CA265_15965.
3) (S)-4-Amino-5-oxopentanoate <=> 5-Aminolevulinate. 5-Aminolevulinate <=> (S)-4-Amino-5-oxopentanoate (R02272, EC 5.4.3.8). Catalysed by glutamate-1-semialdehyde 2,1-aminomutase: CA265_15950.
4) 5-Aminolevulinate <=> Porphobilinogen. 2 5-Aminolevulinate <=> Porphobilinogen + 2 H2O (R00036, EC 4.2.1.24). Catalysed by porphobilinogen synthase: CA265_15955.
5) Porphobilinogen <=> Hydroxymethylbilane. 4 Porphobilinogen + H2O <=> Hydroxymethylbilane + 4 Ammonia (R00084, EC 2.5.1.61). Catalysed by hydroxymethylbilane synthase: CA265_15960.
6) Hydroxymethylbilane <=> Uroporphyrinogen III. Hydroxymethylbilane <=> Uroporphyrinogen III + H2O (R03165, EC 4.2.1.75). Catalysed by uroporphyrinogen-III synthase: CA265_18135.
7) Uroporphyrinogen III <=> Coproporphyrinogen III. Uroporphyrinogen III <=> Coproporphyrinogen III + 4 CO2 (R03197, EC 4.1.1.37). Catalysed by uroporphyrinogen decarboxylase: CA265_15930.
8) Coproporphyrinogen III <=> Protoporphyrinogen IX. Coproporphyrinogen III + Oxygen <=> Protoporphyrinogen IX + 2 CO2 + 2 H2O (R03220, EC 1.3.3.3). Catalysed by coproporphyrinogen III oxidase: CA265_09355. Alternatively: Coproporphyrinogen III + 2 S-Adenosyl-L-methionine <=> Protoporphyrinogen IX + 2 CO2 + 2 L-Methionine + 2 5'-Deoxyadenosine (R06895, EC 1.3.98.3). Catalysed by oxygen-independent coproporphyrinogen III oxidase: CA265_01360.
9) Protoporphyrinogen IX <=> Protoporphyrin. Protoporphyrinogen IX + 3 Acceptor <=> Protoporphyrin + 3 Reduced acceptor (R12605, EC 1.3.99.-). Catalysed by protoporphyrinogen IX oxidase: CA265_15915.
10) Protoporphyrin <=> Heme. Protoporphyrin + Fe2+ <=> Heme + 2 H+ (R00310, EC 4.98.1.1). Catalysed by protoporphyrin/coproporphyrin ferrochelatase: CA265_25405.

[Reaction sequence 9]
1) 5-Phospho-alpha-D-ribose 1-diphosphate <=> 1-(5-Phospho-D-ribosyl)-ATP. 1-(5-Phospho-D-ribosyl)-ATP + Diphosphate <=> ATP + 5-Phospho-alpha-D-ribose 1-diphosphate (R01071, EC 2.4.2.17). Catalysed by ATP phosphoribosyltransferase: CA265_03640.
2) 1-(5-Phospho-D-ribosyl)-ATP <=> Phosphoribosyl-AMP. 1-(5-Phospho-D-ribosyl)-ATP + H2O <=> Phosphoribosyl-AMP + Diphosphate (R04035, EC 3.6.1.31). Catalysed by phosphoribosyl-AMP cyclohydrolase / phosphoribosyl-ATP pyrophosphohydrolase: CA265_03605.
3) Phosphoribosyl-AMP <=> 5-(5-Phospho-D-ribosylaminoformimino)-1-(5-phosphoribosyl)-imidazole-4-carboxamide. Phosphoribosyl-AMP + H2O <=> 5-(5-Phospho-D-ribosylaminoformimino)-1-(5-phosphoribosyl)-imidazole-4-carboxamide (R04037, EC 3.5.4.19). Catalysed by phosphoribosyl-AMP cyclohydrolase / phosphoribosyl-ATP pyrophosphohydrolase: CA265_03605.
4) 5-(5-Phospho-D-ribosylaminoformimino)-1-(5-phosphoribosyl)-imidazole-4-carboxamide <=> N-(5'-Phospho-D-1'-ribulosylformimino)-5-amino-1-(5''-phospho-D-ribosyl)-4-imidazolecarboxamide (R04640, EC 5.3.1.16). Catalysed by phosphoribosylformimino-5-aminoimidazole carboxamide ribotide isomerase: CA265_03615.

Name of this pathway: Metabolic pathways - Sphingobacteriaceae bacterium GW460-11-11-14-LB5
KEGG pathway sbx01100
Class: Pathway map
